SRR9206456.asm1 (Gibbons-Lab/2021_microbiome_course_data): Threonine and Lysine Metabolism
Organism: an organism or community that the file does not name
16 reactions and 21 genes.
The model file names no subsystems; reactions are grouped by the subsystem or pathway that their identifiers have in BiGG, VMH, KEGG or MetaCyc, so a group may be only a fragment of its pathway.

1. Aspartate kinase, EC 2.7.2.4
   L-Aspartate + ATP <=> 4-Phospho-L-aspartate + ADP  (cytosol)
   Genes: k141_71_37 or k141_84_128

2. Aspartate-semialdehyde dehydrogenase, EC 1.2.1.11
   L-Aspartate 4-semialdehyde + NADP+ + Phosphate <=> 4-Phospho-L-aspartate + H+ + NADPH  (cytosol)
   Genes: k141_71_48

3. L-allo-threonine dehydrogenase, EC 1.1.1.381
   L-Allo-threonine + NADP+ <=> L-2-Amino-3-oxobutanoate + H+ + NADPH  (cytosol)
   Genes: k141_76_98

4. Homoserine dehydrogenase (NADPH), EC 1.1.1.3
   L-Homoserine + NADP+ <=> L-Aspartate 4-semialdehyde + H+ + NADPH  (cytosol)
   Genes: k141_71_37 or k141_84_128

5. Dihydrodipicolinate synthase
   L-Aspartate 4-semialdehyde + Pyruvate => 2,3-Dihydrodipicolinate + 2 H2O + H+  (cytosol)
   Genes: k141_45_81

6. Dihydrodipicolinate reductase (NADPH), EC 1.3.1.26
   2,3-Dihydrodipicolinate + H+ + NADPH => NADP+ + 2,3,4,5-Tetrahydrodipicolinate  (cytosol)
   Genes: k141_35_9

7. Tetrahydrodipicolinate succinylase, EC 2.3.1.117
   H2O + Succinyl-CoA + 2,3,4,5-Tetrahydrodipicolinate => CoA + N-Succinyl-2-L-amino-6-oxoheptanedioate  (cytosol)
   Genes: k141_60_18 or k141_71_35

8. Succinyldiaminopimelate transaminase, EC 2.6.1.17
   2-Oxoglutarate + N-Succinyl-LL-2,6-diaminoheptanedioate <=> L-Glutamate + N-Succinyl-2-L-amino-6-oxoheptanedioate  (cytosol)
   Genes: k141_44_30 or k141_49_170 or k141_60_40 or k141_76_16 or k141_84_160

9. Homoserine kinase, EC 2.7.1.39
   ATP + L-Homoserine => ADP + H+ + O-Phospho-L-homoserine  (cytosol)
   Genes: k141_26_29

10. Threonine synthase, EC 4.2.3.1
   H2O + O-Phospho-L-homoserine => Phosphate + L-Threonine  (cytosol)
   Genes: k141_26_28 or k141_60_11

11. Threonine aldolase, EC 4.1.2.48, 4.1.2.5
   L-Threonine => Acetaldehyde + Glycine  (cytosol)
   Genes: k141_60_58

12. Phospho-L-threonine phosphatase (periplasmic), EC 3.1.3
   H2O + L-Threonine O-3-phosphate => Phosphate + L-Threonine  (periplasm)
   Genes: k141_91_29

13. Succinyl-diaminopimelate desuccinylase, EC 3.5.1.18
   H2O + N-Succinyl-LL-2,6-diaminoheptanedioate => LL-2,6-Diaminoheptanedioate + Succinate  (cytosol)
   Genes: k141_84_20

14. Diaminopimelate epimerase, EC 5.1.1.7
   LL-2,6-Diaminoheptanedioate <=> Meso-2,6-Diaminoheptanedioate  (cytosol)
   Genes: k141_66_22

15. Diaminopimelate decarboxylase, EC 4.1.1.20
   Meso-2,6-Diaminoheptanedioate + H+ => CO2 + L-Lysine  (cytosol)
   Genes: k141_84_70

16. L-allo-Threonine Aldolase
   L-Allo-threonine => Acetaldehyde + Glycine  (cytosol)
   Genes: k141_60_58